Lactobacillus fermentum 28-3-CHN (Tjmoutinho/Lactobacillus): Propanoate metabolism
Organism: Limosilactobacillus fermentum
9 reactions and 10 genes.
The model file names no subsystems; reactions are grouped by the subsystem or pathway that their identifiers have in BiGG, VMH, KEGG or MetaCyc, so a group may be only a fragment of its pathway.

1. (S)-2-Methyl-3-oxopropanoyl-CoA:pyruvate carboxyltransferase, EC 2.1.3.1
   Pyruvate + D-methylmalonyl-CoA ⇌ Oxaloacetate + Propionyl-CoA  (cytosol)
   Genes: 575599_._3_._peg_._1099

2. Malonyl-CoA:pyruvate carboxytransferase, EC 2.1.3.1
   Pyruvate + Malonyl-CoA ⇌ Acetyl-CoA + Oxaloacetate  (cytosol)
   Genes: 575599_._3_._peg_._1099

3. propanoyl-CoA:phosphate propanoyltransferase, EC 2.3.1.-, 2.3.1.222, 2.3.1.8
   Phosphate + Propionyl-CoA ⇌ CoA + Propionyl phosphate  (cytosol)
   Genes: 575599_._3_._peg_._1143

4. ATP:propanoate phosphotransferase, EC 2.7.2.1, 2.7.2.15
   ATP + Propionate ⇌ ADP + Propionyl phosphate  (cytosol)
   Genes: 575599_._3_._peg_._1437

5. 3-oxopropanoate:NADP+ oxidoreductase (CoA-malonylating), EC 1.2.1.-, 1.2.1.18, 1.2.1.75
   NADP + CoA + 3-Oxopropanoate ⇌ NADPH + H+ + Malonyl-CoA  (cytosol)
   Genes: 575599_._3_._peg_._264

6. (S)-Methylmalonyl-CoA hydrolase, EC 3.1.2.17
   H2O + D-methylmalonyl-CoA ⇌ CoA + H+ + Methylmalonate  (cytosol)
   Genes: 575599_._3_._peg_._1451

7. Propane-1,3-diol:NAD+ 1-oxidoreductase, EC 1.1.1.1, 1.1.1.202
   NADH + H+ + Propanal ⇌ NAD + Optal  (cytosol)
   Genes: 575599_._3_._peg_._59

8. 2-Hydroxybutyrate:NAD+ oxidoreductase, EC 1.1.1.27
   NAD + 2-Hydroxybutyrate ⇌ NADH + H+ + 2-Oxobutyrate  (cytosol)
   Genes: 575599_._3_._peg_._1171 or 575599_._3_._peg_._1289 or 575599_._3_._peg_._1625 or 575599_._3_._peg_._324

9. propanoyl-CoA:formate C-propanoyltransferase, EC 2.3.1.-, 2.3.1.54
   CoA + 2-Oxobutyrate → Formate + Propionyl-CoA  (cytosol)